Organism: Rattus norvegicus
Category: Metabolic

## Description
A triglyceride (TG, triacylglycerol, TAG, or triacylglyceride) is an ester derived from glycerol and three fatty acids. Triglycerides are the main constituents of body fat in humans and other animals, as well as vegetable fat. They are also present in the blood to enable the bidirectional transference of adipose fat and blood glucose from the liver, and are a major component of human skin oils (Wikipedia). De novo biosynthesis of triglycerides is also known as the phosphatidic acid pathway, and it is mainly associated with the liver and adipose tissue. All membrane-localized enzymes are coloured dark green in the image. First, dihydroxyacetone phosphate (or glycerone phosphate) from glycolysis is used by the cytosolic enzyme glycerol-3-phosphate dehydrogenase [NAD(+)] to synthesize sn-glycerol 3-phosphate. Second, the mitochondrial outer membrane enzyme glycerol-3-phosphate acyltransferase esterifies an acyl-group to the sn-1 position of sn-glycerol 3-phosphate to form 1-acyl-sn-glycerol 3-phosphate (lysophosphatidic acid or LPA). The next three steps are localized to the endoplasmic reticulum membrane. The enzyme 1-acyl-sn-glycerol-3-phosphate acyltransferase converts LPA into phosphatidic acid (1,2-diacyl-sn-glycerol 3-phosphate) by esterifying an acyl-group to the sn-2 position of the glycerol backbone. Next, magnesium-dependent phosphatidate phosphatase catalyzes the conversion of phosphatidic acid into diacylglycerol. Last, the enzyme diacylglycerol O-acyltransferase synthesizes triacylglycerol from diacylglycerol and a fatty acyl-CoA.

## Reactions and transport
1. NADH + Dihydroxyacetone phosphate + Hydrogen Ion => NAD + Glycerol 3-phosphate; catalyst: Glycerol-3-phosphate dehydrogenase [NAD(+)], cytoplasmic (Gpd1l)
2. Palmityl-CoA + Glycerol 3-phosphate => Coenzyme A + LPA(16:0/0:0); catalyst: Glycerol-3-phosphate acyltransferase 2, mitochondrial (Gpat2)
3. Transport: LPA(16:0/0:0) [Mitochondrial Outer Membrane] => LPA(16:0/0:0) [Endoplasmic Reticulum Membrane]
4. Linoleoyl-CoA + LPA(16:0/0:0) => Coenzyme A + PA(16:0/18:2(9Z,12Z)); catalyst: 1-acylglycerol-3-phosphate O-acyltransferase 1
5. Water + PA(16:0/18:2(9Z,12Z)) => DG(16:0/18:2(9Z,12Z)/0:0) + Phosphate; catalyst: Lipin 2
6. Nervonoyl-CoA + DG(16:0/18:2(9Z,12Z)/0:0) => Coenzyme A + TG(16:0/18:2(9Z,12Z)/24:1(15Z)); catalyst: Diacylglycerol O-acyltransferase (Dgat1)

## Linked pathways
Glycolysis via Dihydroxyacetone phosphate

## Proteins
Glycerol-3-phosphate dehydrogenase [NAD(+)] (Gpd1l, D3ZAP9); Glycerol-3-phosphate acyltransferase 2, mitochondrial (Gpat2, D3ZI76); 1-acylglycerol-3-phosphate O-acyltransferase 1; Lipin 2; Diacylglycerol O-acyltransferase 1 (Dgat1, Q9ERM3)

## Metabolites
Coenzyme A; DG(16:0/18:2(9Z,12Z)/0:0); Dihydroxyacetone phosphate; Glycerol 3-phosphate; Hydrogen Ion; LPA(16:0/0:0); Linoleoyl-CoA; NAD; NADH; Nervonoyl-CoA; PA(16:0/18:2(9Z,12Z)); Palmityl-CoA; Phosphate; TG(16:0/18:2(9Z,12Z)/24:1(15Z)); Water

Pathway: De Novo Triacylglycerol Biosynthesis TG(16:0/18:2(9Z,12Z)/24:1(15Z)) (SMP0089274, PW090294)